One subsystem of 1A01 (sirno/niche_expansion_data), a genome-scale metabolic model of an organism or community that the file does not name: 10 reactions and 19 genes.
The model file names no subsystems; reactions are grouped by the subsystem or pathway that their identifiers have in BiGG, VMH, KEGG or MetaCyc, so a group may be only a fragment of its pathway.

1. Alanine glyoxylate aminotransferase  irreversible, EC 2.6.1.44
   L-Alanine + Glyoxylate ⇌ Glycine + Pyruvate  (cytosol)
   Genes: SEED_fig_666_1450_peg_4801

2. Glycine hydroxymethyltransferase, reversible, EC 2.1.2.1
   L-Serine + 5,6,7,8-Tetrahydrofolate ⇌ Glycine + H2O + 5,10-Methylenetetrahydrofolate  (cytosol)
   Genes: SEED_fig_666_1450_peg_2265 or SEED_fig_666_1450_peg_5069

3. Glycine C-acetyltransferase, EC 2.3.1.37
   Acetyl-CoA + Glycine ⇌ L-2-Amino-3-oxobutanoate + CoA  (cytosol)
   Genes: SEED_fig_666_1450_peg_412 or SEED_fig_666_1450_peg_4852

4. Glycerate kinase, EC 2.7.1.31
   ATP + (R)-Glycerate → D-Glycerate 2-phosphate + ADP + H+  (cytosol)
   Genes: SEED_fig_666_1450_peg_3038 or SEED_fig_666_1450_peg_3578 or SEED_fig_666_1450_peg_697

5. Phosphoglycerate dehydrogenase, EC 1.1.1.95
   3-Phospho-D-glycerate + NAD+ → 3-Phosphohydroxypyruvate + H+ + NADH  (cytosol)
   Genes: SEED_fig_666_1450_peg_2000 or SEED_fig_666_1450_peg_592

6. Phosphoserine transaminase, EC 2.6.1.52
   3-Phosphohydroxypyruvate + L-Glutamate → 2-Oxoglutarate + O-Phospho-L-serine  (cytosol)
   Genes: SEED_fig_666_1450_peg_284

7. Phosphoserine phosphatase (L-serine), EC 3.1.3.3
   H2O + O-Phospho-L-serine → Phosphate + L-Serine  (cytosol)
   Genes: SEED_fig_666_1450_peg_2162

8. L-serine deaminase, EC 4.3.1.19
   L-Serine → Ammonium + Pyruvate  (cytosol)
   Genes: SEED_fig_666_1450_peg_1679 or SEED_fig_666_1450_peg_2895 or SEED_fig_666_1450_peg_304 or SEED_fig_666_1450_peg_4328 or SEED_fig_666_1450_peg_4817

9. D-serine deaminase, EC 4.3.1.18
   D-Serine → Ammonium + Pyruvate  (cytosol)
   Genes: SEED_fig_666_1450_peg_5051

10. L-threonine dehydrogenase, EC 1.1.1.103
   NAD+ + L-Threonine → L-2-Amino-3-oxobutanoate + H+ + NADH  (cytosol)
   Genes: SEED_fig_666_1450_peg_4853

Genes: SEED_fig_666_1450_peg_4801, SEED_fig_666_1450_peg_2265, SEED_fig_666_1450_peg_5069, SEED_fig_666_1450_peg_412, SEED_fig_666_1450_peg_4852, SEED_fig_666_1450_peg_3038, SEED_fig_666_1450_peg_3578, SEED_fig_666_1450_peg_697, SEED_fig_666_1450_peg_2000, SEED_fig_666_1450_peg_592, SEED_fig_666_1450_peg_284, SEED_fig_666_1450_peg_2162, SEED_fig_666_1450_peg_5051, SEED_fig_666_1450_peg_1679, SEED_fig_666_1450_peg_2895, SEED_fig_666_1450_peg_304, SEED_fig_666_1450_peg_4328, SEED_fig_666_1450_peg_4817, SEED_fig_666_1450_peg_4853

Subsystem: Glycine and Serine Metabolism